1944646.3 (emmamglass/ProbioticsAndWomensHealth): Lysine biosynthesis
Organism: Phoenicibacter congonensis
10 reactions and 11 genes.
The model file names no subsystems; reactions are grouped by the subsystem or pathway that their identifiers have in BiGG, VMH, KEGG or MetaCyc, so a group may be only a fragment of its pathway.
The model names genes by KEGG entries, such as slac:SKTS_14590. These are probably homologs, not this organism's own genes.

1. UDP-N-acetylmuramoyl-L-alanyl-D-glutamyl-meso-2,6-diaminopimeloyl-D-alanyl-D-alanine synthetase, EC 6.3.2.10, 6.3.2.15
   Ala-Ala + UDP-N-acetylmuramoyl-L-alanyl-D-gamma-glutamyl-meso-2-6-diaminopimelate + ATP ⇌ UDP-N-acetylmuramoyl-L-alanyl-D-glutamyl-6-carboxy-L-lysyl-D-alanyl- D-alanine + ADP + Phosphate + H+  (cytosol)
   Genes: slac:SKTS_14590 or esu:EUS_04920 or halk:CUU95_12670

2. N-Succinyl-LL-2,6-diaminoheptanedioate amidohydrolase, EC 3.5.1.18
   N-Succinyl-L-2,6-diaminopimelate + H2O ⇌ Succinate + LL-2,6-Diaminopimelate  (cytosol)
   Genes: caer:CSV91_04235

3. DAPE, EC 5.1.1.7
   LL-2,6-Diaminopimelate ⇌ meso-2,6-Diaminopimelate  (cytosol)
   Genes: psyh:D0S48_16725

4. DAP-decarboxylase, EC 4.1.1.20
   H+ + meso-2,6-Diaminopimelate → CO2 + L-Lysine  (cytosol)
   Genes: fpla:A4U99_15410

5. Ll-Dap Aminotransferase, EC 2.6.1.83
   2-Oxoglutarate + LL-2,6-Diaminopimelate → H2O + L-Glutamate + H+ + tetrahydrodipicolinate  (cytosol)
   Genes: cso:CLS_18990

6. N-Succinyl-L-2,6-Diaminoheptanedioate:2-Oxoglutarate Amino-Transferase, EC 2.6.1.17
   2-Oxoglutarate + N-Succinyl-L-2,6-diaminopimelate ⇌ N-Succinyl-L-2-amino-6-oxopimelate + L-Glutamate  (cytosol)
   Genes: shi:Shel_22030

7. 2-Aminoadipic Aminotransferase, EC 2.6.1.39
   L-2-Aminoadipate + 2-Oxoglutarate ⇌ 2-Oxoadipate + L-Glutamate  (cytosol)
   Genes: csq:CSCA_1167 or boa:Bovatus_02363

8. Succinyl-Coa:2,3,4,5-Tetrahydropyridine-2,6-Dicarboxylate N-Succinyltransferase, EC 2.3.1.117
   H2O + Succinyl-CoA + tetrahydrodipicolinate ⇌ N-Succinyl-L-2-amino-6-oxopimelate + CoA  (cytosol)

9. (S)-2,3,4,5-tetrahydropyridine-2,6-dicarboxylate:NAD(P)+ oxidoreductase, EC 1.3.1.26
   tetrahydrodipicolinate + NAD ⇌ Dihydrodipicolinate + NADH + H+  (cytosol)
   Genes: abao:BEQ56_10960

10. (S)-2,3,4,5-tetrahydropyridine-2,6-dicarboxylate:NAD(P)+ oxidoreductase, EC 1.3.1.26
   NADP + tetrahydrodipicolinate ⇌ NADPH + H+ + Dihydrodipicolinate  (cytosol)
   Genes: abao:BEQ56_10960